Propanoate metabolism in Caldilinea aerophila DSM 14535 = NBRC 104270
Subsystem of KBase model GCF_000281175.1, a genome-scale metabolic model of Caldilinea aerophila DSM 14535 = NBRC 104270. It holds 5 reactions and 5 genes.
The model file names no subsystems; reactions are grouped by the subsystem or pathway that their identifiers have in BiGG, VMH, KEGG or MetaCyc, so a group may be only a fragment of its pathway.

reaction | equation | compartment | EC | gene rule | PMID
rxn00671_c0: 2-Methyl-3-oxopropanoate:NAD+ oxidoreductase (CoA-propanoylating) | NAD + CoA + 3-Oxo-2-methylpropanoate <=> NADH + CO2 + Propionyl-CoA | cytosol | 1.2.1.27 | CLDAP_RS13205 | -
rxn00670_c0: propanoyl-CoA:phosphate propanoyltransferase | Phosphate + Propionyl-CoA <=> CoA + Propionyl phosphate | cytosol | 2.3.1.-, 2.3.1.222, 2.3.1.8 | CLDAP_RS12660 | -
rxn00669_c0: Propanoate:CoA ligase (ADP-forming) | ATP + CoA + Propionate <=> ADP + Phosphate + Propionyl-CoA | cytosol | 6.2.1.13 | CLDAP_RS05105 and CLDAP_RS09725 and CLDAP_RS05100 | -
rxn00986_c0: ATP:propanoate adenylyltransferase | PPi + Propionyladenylate => ATP + Propionate | cytosol | 6.2.1.1, 6.2.1.17 | CLDAP_RS05105 and CLDAP_RS09725 and CLDAP_RS05100 | -
rxn00675_c0: Propionyladenylate:CoA propionyltransferase | CoA + Propionyladenylate => AMP + H+ + Propionyl-CoA | cytosol | 6.2.1.1, 6.2.1.17 | CLDAP_RS09725 and CLDAP_RS05105 and CLDAP_RS05100 | -

Genes: CLDAP_RS13205, CLDAP_RS12660, CLDAP_RS05105, CLDAP_RS09725, CLDAP_RS05100